One subsystem of Generic genome-scale metabolic model of Homo sapiens (QuantitativeBiology/ai-hackathon-humangem), a genome-scale metabolic model of Homo sapiens: 21 reactions and 21 genes.

reaction | equation | compartment | EC | gene rule | PMID
L-Tyrosine:tRNA(Tyr) ligase (AMP-forming) | ATP + tRNA(tyr) + tyrosine → AMP + L-tyrosyl-tRNA(tyr) + PPi | cytosol | 6.1.1.1 | YARS1 | -
L-Alanine:tRNA(Ala) ligase (AMP-forming) | alanine + ATP + tRNA(ala) → AMP + L-alanyl-tRNA(ala) + PPi | cytosol | 6.1.1.7 | AARS1 | -
L-Arginine:tRNA(Arg) ligase (AMP-forming) | arginine + ATP + tRNA(arg) → AMP + L-arginyl-tRNA(arg) + PPi | cytosol | 6.1.1.19 | RARS1 | -
L-Asparagine:tRNA(Asn) ligase (AMP-forming) | asparagine + ATP + tRNA(asn) → AMP + L-asparaginyl-tRNA(asn) + PPi | cytosol | 6.1.1.22 | NARS1 | -
L-Aspartate:tRNA(Asp) ligase (AMP-forming) | aspartate + ATP + tRNA(asp) → AMP + L-aspartyl-tRNA(asp) + PPi | cytosol | 6.1.1.12 | DARS1 | -
L-Cysteine:tRNA(Cys) ligase (AMP-forming) | ATP + cysteine + tRNA(cys) → AMP + L-cysteinyl-tRNA(cys) + PPi | cytosol | 6.1.1.16 | CARS1 | -
L-Glutamine:tRNA(Gln) ligase (AMP-forming) | ATP + glutamine + tRNA(gln) → AMP + L-glutaminyl-tRNA(gln) + PPi | cytosol | 6.1.1.18 | QARS1 | -
L-glutamate:tRNA(Glu) ligase (AMP-forming) | ATP + glutamate + tRNA(glu) → AMP + L-glutamyl-tRNA(glu) + PPi | cytosol | 6.1.1.17 | EPRS1 | -
glycine:tRNA(Gly) ligase (AMP-forming) | ATP + glycine + tRNA(gly) → AMP + glycyl-tRNA(gly) + PPi | cytosol | 6.1.1.14 | GARS1 | -
L-Histidine:tRNA(His) ligase (AMP-forming) | ATP + histidine + tRNA(his) → AMP + L-histidyl-tRNA(his) + PPi | cytosol | 6.1.1.21 | HARS1 | -
L-Isoleucine:tRNA(Ile) ligase (AMP-forming) | ATP + isoleucine + tRNA(ile) → AMP + L-isoleucyl-tRNA(ile) + PPi | cytosol | 6.1.1.5 | IARS1 | -
L-Leucine:tRNA(Leu) ligase (AMP-forming) | ATP + leucine + tRNA(leu) → AMP + L-leucyl-tRNA(leu) + PPi | cytosol | 6.1.1.4 | LARS1 | -
L-lysine:tRNALys ligase (AMP-forming) | ATP + lysine + tRNA(lys) → AMP + L-lysyl-tRNA(lys) + PPi | cytosol | 6.1.1.6 | KARS1 | -
L-Methionine:tRNAMet ligase (AMP-forming) | ATP + methionine + tRNA(met) → AMP + L-methionyl-tRNA(met) + PPi | cytosol | 6.1.1.10 | MARS1 | -
10-Formyltetrahydrofolate:L-methionyl-tRNA N-formyltransferase | 10-formyl-THF + L-methionyl-tRNA(met) → N-formylmethionyl-tRNA + THF | cytosol | 2.1.2.9 | MTFMT | -
L-Phenylalanine:tRNA(Ala) ligase (AMP-forming) | ATP + phenylalanine + tRNA(phe) → AMP + L-phenylalanyl-tRNA(phe) + PPi | cytosol | 6.1.1.20 | FARSB and FARSA | -
L-proline:tRNA(Pro) ligase (AMP-forming) | ATP + proline + tRNA(pro) → AMP + L-prolyl-tRNA(pro) + PPi | cytosol | 6.1.1.15 | EPRS1 | -
L-Serine:tRNA(Ser) ligase (AMP-forming) | ATP + serine + tRNA(ser) → AMP + L-seryl-tRNA(ser) + PPi | cytosol | 6.1.1.11 | SARS1 | -
L-Threonine:tRNA(Thr) ligase (AMP-forming) | ATP + threonine + tRNA(thr) → AMP + L-threonyl-tRNA(thr) + PPi | cytosol | 6.1.1.3 | TARS1 | -
L-Tryptophan -tRNA(Trp) ligase (AMP-forming) | ATP + tRNA(trp) + tryptophan → AMP + L-tryptophanyl-tRNA(trp) + PPi | cytosol | 6.1.1.2 | WARS1 | -
L-Valine:tRNAVal ligase (AMP-forming) | ATP + tRNA(val) + valine → AMP + L-valyl-tRNA(val) + PPi | cytosol | 6.1.1.9 | VARS1 | -

Subsystem: Aminoacyl-tRNA biosynthesis